CoA synthesis in Lactobacillus johnsonii pf01
Subsystem of AGORA2 Lactobacillus johnsonii pf01, a genome-scale metabolic model of Lactobacillus johnsonii pf01, version 2.01. It holds 8 reactions and 4 genes.
Reactions are grouped by the subsystem they have in other AGORA2 strains.

1. acyl-carrier protein synthase (ACPS1), EC 2.7.8.7
   apoprotein + CoA -> acyl carrier protein + H+ + adenosine 3,5-bismonophosphate(4-)  (cytoplasm)
   Genes: PF01_RS08820

2. Pantothenate Kinase (PNTK), EC 2.7.1.33
   ATP + (R)-Pantothenate -> D-4-Phosphopantothenate + ADP + H+  (cytoplasm)
   Genes: PF01_RS06340 or PF01_RS06340

3. Phosphopantothenate-Cysteine Ligase (PPNCL3), EC 6.3.2.-, 6.3.2.5
   D-4-Phosphopantothenate + ATP + L-cysteine -> N-((R)-4-Phosphopantothenoyl)-L-cysteine + AMP + H+ + Diphosphate  (cytoplasm)
   Genes: PF01_RS04725

4. Phosphopantothenoylcysteine Decarboxylase (PPCDC), EC 4.1.1.36
   N-((R)-4-Phosphopantothenoyl)-L-cysteine + H+ -> CO2 + Pantetheine 4-phosphate  (cytoplasm)
   Genes: PF01_RS04725 and PF01_RS04725

5. Phosphopantetheine Adenylyltransferase (Ec 2.7.7.3) (PTPAT)
   ATP + H+ + Pantetheine 4-phosphate -> Dephospho-CoA + Diphosphate  (cytoplasm)
   Genes: PF01_RS04175

6. Dephospho Coenzyme A Kinase (DPCOAK), EC 2.7.1.24
   ATP + Dephospho-CoA -> ADP + CoA + H+  (cytoplasm)

7. ATP:Pantothenate 4-Phosphotransferase (r0578), EC 2.7.1.33
   ATP + pantetheine <-> ADP + H+ + Pantetheine 4-phosphate  (cytoplasm)
   Genes: PF01_RS06340

8. (R)-4-Phosphopantothenate:L-Cysteine Ligase Ec:6.3.2.5 (r0671)
   D-4-Phosphopantothenate + CTP + L-cysteine -> N-((R)-4-Phosphopantothenoyl)-L-cysteine + CMP + H+ + Diphosphate  (cytoplasm)
   Genes: PF01_RS04725

Genes: PF01_RS08820, PF01_RS06340, PF01_RS04725, PF01_RS04175